Bordetella_SEED_model (SystemsBioinformatics/pub-data): Porphyrin and chlorophyll metabolism
Organism: an organism or community that the file does not name
13 reactions and 13 genes.
The model file names no subsystems; reactions are grouped by the subsystem or pathway that their identifiers have in BiGG, VMH, KEGG or MetaCyc, so a group may be only a fragment of its pathway.

1. Uroporphyrinogen I carboxy lyase, EC 4.1.1.37
   4 H+ + UroporphyrinogenI ⇌ 4 CO2 + CoproporphyrinogenI  (cytosol_0)
   Genes: BP3291
   Note: PROTEIN_ASSOCIATION:BP3291

2. 5 aminolevulinate hydro lyase adding 5 aminolevulinate and cyclizing porphobilinogen forming, EC 4.2.1.24
   2 5-Aminolevulinate → H+ + 2 H2O + Porphobilinogen  (cytosol_0)
   Genes: BP3648
   Note: PROTEIN_ASSOCIATION:BP3648

3. porphobilinogen 4 2 carboxyethyl 3 carboxymethylpyrrol 2 ylmethyltransferase hydrolysing, EC 2.5.1.61, 4.3.1.8
   H2O + 4 Porphobilinogen → 4 NH3 + Hydroxymethylbilane  (cytosol_0)
   Genes: BP2537
   Note: PROTEIN_ASSOCIATION:BP2537

4. Hydroxymethylbilane hydro lyasecyclizing, EC 4.2.1.75
   Hydroxymethylbilane ⇌ H2O + UroporphyrinogenIII  (cytosol_0)
   Genes: BP2536 or BP2371
   Note: PROTEIN_ASSOCIATION:(BP2536 or BP2371)

5. Uroporphyrinogen III carboxy lyase, EC 4.1.1.37
   4 H+ + UroporphyrinogenIII ⇌ 4 CO2 + CoproporphyrinogenIII  (cytosol_0)
   Genes: BP3291
   Note: PROTEIN_ASSOCIATION:BP3291

6. Coproporphyrinogen oxygen oxidoreductasedecarboxylating, EC 1.3.3.3
   2 H+ + O2 + CoproporphyrinogenIII ⇌ 2 H2O + 2 CO2 + ProtoporphyrinogenIX  (cytosol_0)
   Genes: BP2310
   Note: PROTEIN_ASSOCIATION:BP2310

7. R05814, EC 5.4.1.2, 5.4.99.60
   2 H+ + Cobalt-precorrin 8 ⇌ Cobyrinate  (cytosol_0)
   Genes: BP1970 or BP3141
   Note: PROTEIN_ASSOCIATION:(BP1970 or BP3141)

8. cobalt precorrin 5A acylhydrolase, EC 3.7.1.12
   H2O + Cobalt-precorrin 5 ⇌ Acetaldehyde + Cobalt-precorrin 5B  (cytosol_0)
   Genes: BP0553
   Note: PROTEIN_ASSOCIATION:BP0553

9. Precorrin 8X 11 12 methylmutase, EC 5.4.1.2, 5.4.99.61
   3 H+ + Precorrin 8 ⇌ Hydrogenobyrinate  (cytosol_0)
   Genes: BP3141 or BP1970
   Note: PROTEIN_ASSOCIATION:(BP3141 or BP1970)

10. protoheme ferro lyase protoporphyrin forming, EC 4.99.1.1
   Protoporphyrin + Fe2+ ⇌ 2 H+ + Heme  (cytosol_0)
   Genes: BP2503
   Note: PROTEIN_ASSOCIATION:BP2503

11. protoheme IX farnesyltransferase, EC 2.5.1.-
   H2O + Farnesyldiphosphate + Heme ⇌ PPi + H+ + hemeO  (cytosol_0)
   Genes: BP3735
   Note: PROTEIN_ASSOCIATION:BP3735

12. L glutamate tRNAGlu ligase AMP forming, EC 6.1.1.17, 6.1.1.24
   ATP + L-Glutamate + tRNA-Glu → PPi + H+ + AMP + L-Glutamyl-tRNA-Glu  (cytosol_0)
   Genes: BP2978
   Note: PROTEIN_ASSOCIATION:BP2978

13. L glutamate semialdehyde NADP plus oxidoreductaseL glutamyl tRNAGlu forming, EC 1.2.1.70
   H+ + NADPH + L-Glutamyl-tRNA-Glu ⇌ NADP + tRNA-Glu + L-Glutamate1-semialdehyde  (cytosol_0)
   Genes: BP0677
   Note: PROTEIN_ASSOCIATION:BP0677

Genes: BP3291, BP2537, BP2536, BP2371, BP2978, BP3648, BP1970, BP3141, BP3735, BP0553, BP2310, BP0677, BP2503